CC (cumbof/muODE): NAD de novo biosynthesis IV (anaerobic)
Organism: an organism or community that the file does not name
6 reactions and 3 genes.

- ATP + Nicotinamide ribonucleotide <=> PPi + NAD in the cytosol. ATP:nicotinamide-nucleotide adenylyltransferase (EC 2.7.7.18), no gene assigned. KEGG R00137; MetaNetX MNXR95841.
- Iminoaspartate + Glycerone-phosphate => 2 H2O + Phosphate + Quinolinate in the cytosol. glycerone phosphate:iminosuccinate alkyltransferase (cyclizing) (EC 2.5.1.72), encoded by CP102277_1_104. KEGG R04292; MetaNetX MNXR103400.
- H+ + PRPP + Quinolinate => PPi + CO2 + Nicotinate ribonucleotide in the cytosol. Nicotinate-nucleotide:pyrophosphate phosphoribosyltransferase (carboxylating) (EC 2.4.2.19), encoded by CP102277_1_106. KEGG R03348; MetaNetX MNXR101980.
- ATP + Nicotinate ribonucleotide <=> PPi + Deamido-NAD in the cytosol. ATP:nicotinamide-nucleotide adenylyltransferase (EC 2.7.7.18), no gene assigned. KEGG R03005; MetaNetX MNXR101978.
- ATP + NH3 + Deamido-NAD => PPi + 2 H+ + NAD + AMP in the cytosol. deamido-NAD+:ammonia ligase (AMP-forming) (EC 6.3.5.1), encoded by CP102277_1_1048. KEGG R00189; MetaNetX MNXR101897.
- H2O + ATP + L-Glutamine + Deamido-NAD => PPi + 2 H+ + NAD + AMP + L-Glutamate in the cytosol. Deamido-NAD+:L-glutamine amido-ligase (AMP-forming) (EC 6.3.5.1), encoded by CP102277_1_1048. KEGG R00257; MetaNetX MNXR97678.